Pathway: Protein export - Actinomyces sp. zg-332
KEGG pathway actm03060
Organism: Actinomyces sp. zg-332 (Prokaryotes > Bacteria > Actinomycetota > Actinomyces)
Genes are placed on KEGG's reference pathway by orthology. The organism may not use every step.
Class: Genetic Information Processing > Folding, sorting and degradation

The protein export is the active transport of proteins from the cytoplasm to the exterior of the cell, or to the periplasmic compartment in Gram-negative bacteria. The sec dependent pathway is the general protein export system that transports newly synthesized proteins into or across the cell membrane. The translocation channel is formed from a conserved trimeric membrane protein complex, called the Sec61/SecY complex. The twin-arginine translocation (Tat) pathway is another protein transport system that transports folded proteins in bacteria, archaea, and chloroplasts. Many Tat systems comprise three functionally different membrane proteins, TatA, TatB, and TatC, but TatA and TatE seem to have overlapping functions, with TatA having by far the more important role.

Genes:
* secY (HCQ94_00685): preprotein translocase subunit SecY [K03076]
* secE (HCQ94_05370): preprotein translocase subunit SecE [K03073]
* secG (HCQ94_03965): preprotein translocase subunit SecG [K03075]
* secD (HCQ94_03450): protein translocase subunit SecD [K03072]
* secF (HCQ94_03445): protein translocase subunit SecF [K03074]
* secA (HCQ94_02740): preprotein translocase subunit SecA [K03070; EC 7.4.2.8]
* ffh (HCQ94_04045): signal recognition particle protein [K03106; EC 3.6.5.4]
* ftsY (HCQ94_04050): signal recognition particle-docking protein FtsY [K03110]
* tatA (HCQ94_03080): twin-arginine translocase TatA/TatE family subunit [K03116]
* tatC (HCQ94_03085): twin-arginine translocase subunit TatC [K03118]
* lepB (HCQ94_04010): signal peptidase I [K03100; EC 3.4.21.89]
